EMBL GEMs Nigerium massiliense SIT5: Glycine, serine, alanine, and threonine metabolism
Organism: Nigerium massiliense SIT5
4 reactions and 4 genes.
The model file names no subsystems; reactions are grouped by the subsystem or pathway that their identifiers have in BiGG, VMH, KEGG or MetaCyc, so a group may be only a fragment of its pathway.

1. Glycine C acetyltransferase  irreversible (GLYATi), EC 2.3.1.37
   L-2-Amino-3-oxobutanoate + CoA → Acetyl-CoA + Glycine  (cytosol)
   Genes: WP_040159050.1

2. HSDx, EC 1.1.1.3
   L-Homoserine + NAD+ ⇌ L-Aspartate 4-semialdehyde + H+ + NADH  (cytosol)
   Genes: WP_040162542.1

3. L-allo-Threonine Aldolase (THRA2i), EC 4.1.2.5
   L-Allo-threonine → Acetaldehyde + Glycine  (cytosol)
   Genes: WP_040158562.1 or WP_040161766.1

4. Threonine aldolase (THRAi), EC 4.1.2.5
   L-Threonine → Acetaldehyde + Glycine  (cytosol)
   Genes: WP_040158562.1 or WP_040161766.1